One subsystem of Generated by homology with MetaCyc database (JunGeng/Microbiota-D3), a genome-scale metabolic model of Pseudoflavonifractor capillosus ATCC 29799: 3 reactions and 3 genes.

reaction | equation | compartment | EC | gene rule | PMID
ADP-glucose pyrophosphorylase;glucose 1-phosphate adenylyltransferase;glucose-1-phosphate adenylyltransferase | ATP + alpha-D-glucopyranose 1-phosphate + H+ → ADP-alpha-D-glucose + diphosphate | system | 2.7.7.27 | WP_006573331.1 | -
phosphoglucomutase;alpha-phosphoglucomutase | alpha-D-glucopyranose 1-phosphate ⇌ D-glucose-6-phosphate | system | 5.4.2.2 | WP_006570864.1 | -
phosphohexose isomerase;phosphoglucose isomerase;glucose-6-phosphate isomerase;Glucose-6-phosphate isomerase;glucose 6-phosphate isomerase | D-glucose-6-phosphate ⇌ beta-D-fructofuranose 6-phosphate | system | 5.3.1.9 | WP_040648040.1 | -

Genes: WP_006573331.1, WP_006570864.1, WP_040648040.1

Subsystem: starch biosynthesis